One subsystem of 767031.3 (emmamglass/PATHGENN), a genome-scale metabolic model of Prevotella denticola F0289: 3 reactions and 3 genes.
The model file names no subsystems; reactions are grouped by the subsystem or pathway that their identifiers have in BiGG, VMH, KEGG or MetaCyc, so a group may be only a fragment of its pathway.
Identifiers like pdn:HMPREF9137_0365 are KEGG genes, often of other species, which seem to stand in for this genome's matching genes.

1. Phosphoadenylyl-Sulfate Reductase (Thioredoxin), EC 1.8.4.8
   3-phosphoadenylylsulfate + trdrd <=> Adenosine 3-5-bisphosphate + H+ + Sulfite + trdox  (cytosol)
   Genes: pdn:HMPREF9137_0365

2. 3'-Phospho-5'-Adenylyl Sulfate 3'-Phosphohydrolase, EC 3.1.3.7
   H2O + 3-phosphoadenylylsulfate => Phosphate + APS  (cytosol)
   Genes: pdn:HMPREF9137_1071

3. Amp,Sulfite:Acceptor Oxidoreductase (Adenosine-5'-Phosphosulfate-Forming), EC 1.8.99.2
   FADH2 + APS => FAD + AMP + H+ + Sulfite  (cytosol)
   Genes: ruj:E5Z56_09525

Subsystem: Sulfur metabolism